Triacylglycerol Degradation TG(18:1(9Z)/20:1(13Z)/22:1(13Z)) (SMP0012875, PW013738)

Organism: Arabidopsis thaliana
Category: Metabolite Pathway / Metabolic

Summary:
In higher plants, the primary seed storage reserve is triacylglycerol rather than carbohydrates. Thus, triacylglycerol degradation is an important pathway from which plants obtain energy for growth. First, triacylglycerol lipase, an enzyme localized to the oil body (storage vacuole) membrane, catalyzes the conversion of a triglyceride into a 1,2-diglyceride. Second, the predicted enzyme diglyceride lipase (coloured orange in the image) is theorized to catalyze the conversion of a 1,2-diglyceride iinto a 2-acylglycerol. Third, a 2-acylglycerol is spontaneously converted into a 1-monoglyceride. Fourth, acylhydrolase catalyzes the conversion of a 1-monoglyceride into glycerol. Fifth, glycerol kinase catalyzes the conversion of glycerol into glycerol 3-phosphate. Sixth, glycerol-3-phosphate dehydrogenase (coloured dark green in the image), localized to the mitochondrial inner membrane, catalyzes the conversion of glycerol 3-phosphate into glycerone phosphate.

Reactions and transport:
1. Water + TG(18:1(9Z)/20:1(13Z)/22:1(13Z)) => Hydrogen Ion + Erucic acid + DG(18:1(9Z)/20:1(13Z)/0:0); catalysed by triacylglycerol lipase (SDP1); EC 3.1.1.3
2. Water + DG(18:1(9Z)/20:1(13Z)/0:0) => Oleic acid + Hydrogen Ion + MG(0:0/20:1(13Z)/0:0); catalysed by diglyceride lipase (?); EC 3.1.1.34/3.1.1.79
3. MG(0:0/20:1(13Z)/0:0) => MG(20:1(13Z)/0:0/0:0); spontaneous
4. Water + MG(20:1(13Z)/0:0/0:0) => Glycerol + Paullinic acid + Hydrogen Ion; catalysed by acylhydrolase (DSEL); EC 3.1.1.23
5. Glycerol + Adenosine triphosphate <=> Adenosine diphosphate + Hydrogen Ion + Glycerol 3-phosphate; catalysed by glycerol kinase (NHO1); EC 2.7.1.30
6. Transport: Glycerol 3-phosphate [Cytosol] => Glycerol 3-phosphate [Mitochondrial Inner Membrane]; transporter: glycerol 3-phosphate transporter (?)
7. Glycerol 3-phosphate + an electron-transfer quinone => Glycerone phosphate + electron-transfer quinol; catalysed by glycerol-3-phosphate dehydrogenase (SDP6); EC 1.1.5.3

Linked pathways:
diacylglycerol and triacylglycerol biosynthesis via TG(18:1(9Z)/20:1(13Z)/22:1(13Z))

Proteins:
glycerol kinase (NHO1, Q9M8L4); acylhydrolase (DSEL, O49523); glycerol 3-phosphate transporter (?, Z0Z000); glycerol-3-phosphate dehydrogenase (SDP6, Q9SS48); diglyceride lipase (?, Z0Z000); triacylglycerol lipase (SDP1, Q9LZA6)

Metabolites:
Adenosine diphosphate; Adenosine triphosphate; DG(18:1(9Z)/20:1(13Z)/0:0); Erucic acid; Glycerol; Glycerol 3-phosphate; Glycerone phosphate; Hydrogen Ion; MG(0:0/20:1(13Z)/0:0); MG(20:1(13Z)/0:0/0:0); Oleic acid; Paullinic acid; TG(18:1(9Z)/20:1(13Z)/22:1(13Z)); Water; an electron-transfer quinone; electron-transfer quinol

References:
PMID 22303259, PMID 21477884, PMID 14756771, PMID 12586344, PMID 11130712, PMID 27862469, PMID 11130713